KBase model GCF_000217635.1: Glycine, serine and threonine metabolism
Organism: Buchnera aphidicola (Cinara tujafilina)
12 reactions and 7 genes.
The model file names no subsystems; reactions are grouped by the subsystem or pathway that their identifiers have in BiGG, VMH, KEGG or MetaCyc, so a group may be only a fragment of its pathway.

1. ATP:L-aspartate 4-phosphotransferase, EC 2.7.2.4
   ATP + L-Aspartate ⇌ ADP + 4-Phospho-L-aspartate  (cytosol)
   Genes: BCTU_RS00655

2. L-Aspartate-4-semialdehyde:NADP+ oxidoreductase (phosphorylating), EC 1.2.1.11
   NADPH + H+ + 4-Phospho-L-aspartate → NADP + Phosphate + L-Aspartate4-semialdehyde  (cytosol)
   Genes: BCTU_RS01470

3. L-Homoserine:NAD+ oxidoreductase, EC 1.1.1.3
   NAD + L-Homoserine ⇌ NADH + H+ + L-Aspartate4-semialdehyde  (cytosol)
   Genes: BCTU_RS00655

4. L-Homoserine:NADP+ oxidoreductase, EC 1.1.1.3
   NADP + L-Homoserine ⇌ NADPH + H+ + L-Aspartate4-semialdehyde  (cytosol)
   Genes: BCTU_RS00655

5. ATP:L-homoserine O-phosphotransferase, EC 2.7.1.39
   ATP + L-Homoserine ⇌ ADP + H+ + O-Phospho-L-homoserine  (cytosol)
   Genes: BCTU_RS00650

6. O-phospho-L-homoserine phosphate-lyase (adding water;L-threonine-forming), EC 4.2.3.1, 4.2.99.2
   H2O + O-Phospho-L-homoserine → Phosphate + L-Threonine  (cytosol)
   Genes: BCTU_RS00645

7. L-threonine ammonia-lyase (2-oxobutanoate-forming), EC 4.3.1.19
   L-Threonine → NH3 + 2-Oxobutyrate  (cytosol)

8. 3-Phosphoserine:2-oxoglutarate aminotransferase, EC 2.6.1.52
   2-Oxoglutarate + phosphoserine ⇌ L-Glutamate + 3-Phosphonooxypyruvate  (cytosol)
   Genes: BCTU_RS01020

9. Succinyl-CoA:glycine C-succinyl-transferase(decarboxylating), EC 2.3.1.37
   Glycine + H+ + Succinyl-CoA → CoA + CO2 + 5-Aminolevulinate  (cytosol)

10. ATP:(R)-glycerate 3-phosphotransferase, EC 2.7.1.31
   ADP + H+ + 3-Phosphoglycerate → ATP + Glycerate  (cytosol)

11. L-serine ammonia-lyase, EC 4.2.1.13, 4.3.1.17, 4.3.1.19
   NH3 + Pyruvate → L-Serine  (cytosol)

12. L-serine hydro-lyase [adding 1-C-(indol-3-yl)glycerol 3-phosphate; L-tryptophan and glyceraldehyde-3-phosphate-forming], EC 4.2.1.20
   L-Serine + Indoleglycerol phosphate → H2O + L-Tryptophan + Glyceraldehyde3-phosphate  (cytosol)
   Genes: BCTU_RS00910 and BCTU_RS00915